One subsystem of AGORA2 Escherichia coli IHE3034, a genome-scale metabolic model of Escherichia coli IHE3034, version 2.01: 20 reactions and 14 genes.

1. adenosylcobinamide-phosphate synthase, EC 6.3.1.10
   adenosyl-cobyric acid + 1-Aminopropan-2-ol + ATP -> Adenosyl cobinamide + ADP + H+ + phosphate  (cytosol)
   Genes: 714962.3.1237.peg

2. Adenosyl cobinamide kinase, EC 2.7.1.156
   Adenosyl cobinamide + ATP -> Adenosyl cobinamide phosphate + ADP + H+  (cytosol)
   Genes: ECOK1_RS11450 or (ECOK1_RS00345 or WP_000951842.1)

3. Adenosyl cobinamide phosphate guanyltransferase, EC 2.7.1.156
   Adenosyl cobinamide phosphate + GTP + H+ -> Adenosine-GDP-cobinamide + Diphosphate  (cytosol)
   Genes: 714962.3.2230_35.peg

4. Adenosylcobalamin 5-phosphate synthase, EC 3.1.3.73
   Adenosine-GDP-cobinamide + N1-(alpha-D-ribosyl)-5,6-dimethylbenzimidazole -> Adenosylcobalamin + GMP + H+  (cytosol)
   Genes: 714962.3.2229_37.peg

5. cob(I)alamin adenosyltransferase, EC 2.5.1.17
   ATP + Cob(I)alamin + H+ <-> Adenosylcobalamin + triphosphate(5-)  (cytosol)

6. Cobinamide adenyltransferase, EC 2.5.1.17
   ATP + Cobinamide + H+ <-> Adenosyl cobinamide + triphosphate(5-)  (cytosol)
   Genes: ECOK1_RS07700

7. Adenosyl cobinamide kinase (GTP), EC 2.7.1.156
   Adenosyl cobinamide + GTP -> Adenosyl cobinamide phosphate + GDP + H+  (cytosol)
   Genes: ECOK1_RS11450 or (WP_000951842.1 or ECOK1_RS00345)

8. adenosylcobinamide-phosphate synthase, EC 6.3.1.10
   adenosyl-cobyric acid + D-1-Aminopropan-2-ol O-phosphate + ATP -> Adenosyl cobinamide phosphate + ADP + H+ + phosphate  (cytosol)
   Genes: 714962.3.1237.peg

9. precorrin-4 C11-methyltransferase, EC 2.1.1.133
   S-Adenosyl-L-methionine + cobalt-precorrin 4 -> S-Adenosyl-L-homocysteine + cobalt-precorrin 5 + H+  (cytosol)

10. S adenosyl L methionine precorrin 1 C methyltransferase
   S-Adenosyl-L-methionine + Precorrin 1 <-> S-Adenosyl-L-homocysteine + dihydrosirohydrochlorin  (cytosol)
   Genes: ECOK1_RS19635

11. S adenosyl L methionine uroporphyrinogen III C methyltransferase
   S-Adenosyl-L-methionine + Uroporphyrinogen III <-> S-Adenosyl-L-homocysteine + H+ + Precorrin 1  (cytosol)
   Genes: ECOK1_RS19635

12. sirohydrochlorin dehydrogenase (NAD), EC 1.3.1.76, 2.1.1.107
   dihydrosirohydrochlorin + NAD+ -> H+ + NADH + sirohydrochlorin  (cytosol)
   Genes: 714962.3.3819_1.peg or 714962.3.3819_1.peg

13. sirohydrochlorin ferrochelatase, EC 2.1.1.107, 1.3.1.76, 4.99.1.4
   Fe2+ + sirohydrochlorin -> 3 H+ + Siroheme  (cytosol)
   Genes: ECOK1_RS19635

14. precorrin-5 C1-methyltransferase, EC 2.1.1.-
   S-Adenosyl-L-methionine + cobalt-precorrin 5 + H2O -> Acetaldehyde + S-Adenosyl-L-homocysteine + cobalt-precorrin 6 + H+  (cytosol)

15. Oxygen Independent coproporphyrinogen-III oxidase, EC 1.3.99.22
   2 S-Adenosyl-L-methionine + Coproporphyrinogen III -> 2 CO2 + 2 5-Deoxyadenosine + 2 L-methionine + Protoporphyrinogen IX  (cytosol)
   Genes: ECOK1_RS22395

16. protoporphyrinogen oxidase (anaerobic), EC 1.3.3.4
   3 Fumarate + Protoporphyrinogen IX -> Protoporphyrin + 3 Succinate  (cytosol)
   Genes: ECOK1_RS22310

17. cob(II)yrinic acid a,c-diamide reductase, EC 1.16.8.1
   2 Cob(II)yrinate a,c diamide + NADH -> 2 Cob(I)yrinate a,c diamide + H+ + NAD+  (cytosol)

18. cob(I)yrinic acid a,c-diamide adenosyltransferase, EC 2.5.1.17
   ATP + Cob(I)yrinate a,c diamide + H+ -> Adenosyl cobyrinate diamide + triphosphate(5-)  (cytosol)
   Genes: 714962.3.1506_31.peg or 714962.3.2810_31.peg

19. L threonine kinase, EC 2.7.1.177
   ATP + L-threonine -> ADP + H+ + L-Threonine O-3-phosphate  (cytosol)

20. alpha-ribazole 5-phosphate phosphatase, EC 3.1.3.-
   N1-(5-Phospho-alpha-D-ribosyl)-5,6-dimethylbenzimidazole + H2O -> phosphate + N1-(alpha-D-ribosyl)-5,6-dimethylbenzimidazole  (cytosol)
   Genes: ECOK1_RS03360

Genes: 714962.3.2230_35.peg, 714962.3.1237.peg, ECOK1_RS11450, ECOK1_RS00345, WP_000951842.1, 714962.3.2229_37.peg, ECOK1_RS07700, ECOK1_RS22395, 714962.3.1506_31.peg, 714962.3.2810_31.peg, ECOK1_RS19635, ECOK1_RS22310, ECOK1_RS03360, 714962.3.3819_1.peg

Subsystem: Vitamin B12 metabolism